Phenylobacterium-zucineum (paromita98/RECONSTRUCTION-OF-GENOME-SCALE-METABOLIC-MODEL): glycine betaine biosynthesis I (Gram-negative bacteria)
Organism: Phenylobacterium zucineum
4 reactions and 7 genes.

reaction | equation | compartment | EC | gene rule | PMID
rxn11935_c0: Choline:(PQQ) 1-oxidoreductase | Choline + Pyrroloquinoline-quinone => Betaine aldehyde + PQQH2 | cytosol | 1.1.99.1 | NC_011144_1_1264871_1266499 | -
rxn01867_c0: p-cumic alcohol:NAD+ oxidoreductase | H2O + Betaine aldehyde + NAD => 2 H+ + NADH + BET | cytosol | 1.2.1.8 | NC_011144_1_1264871_1266499 or NC_011144_1_1842034_1843404 or NC_011144_1_202671_204122 or NC_011144_1_2230139_2228661 or NC_011144_1_2233759_2232326 or NC_011144_1_2827533_2826115 or NC_011144_1_3263137_3261725 | -
rxn01868_c0: p-Cumic alcohol:NADP+ oxidoreductase | H2O + Betaine aldehyde + NADP <=> 2 H+ + NADPH + BET | cytosol | 1.2.1.8 | NC_011144_1_1264871_1266499 or NC_011144_1_1842034_1843404 or NC_011144_1_202671_204122 or NC_011144_1_2230139_2228661 or NC_011144_1_2233759_2232326 or NC_011144_1_2827533_2826115 or NC_011144_1_3263137_3261725 | -
rxn11931_c0: Choline 1-oxidoreductase | H2O + Betaine aldehyde + Pyrroloquinoline-quinone => H+ + PQQH2 + BET | cytosol | 1.1.99.1 | NC_011144_1_1264871_1266499 | -

Genes: NC_011144_1_1264871_1266499, NC_011144_1_1842034_1843404, NC_011144_1_202671_204122, NC_011144_1_2230139_2228661, NC_011144_1_2233759_2232326, NC_011144_1_2827533_2826115, NC_011144_1_3263137_3261725